EMBL GEMs Fructobacillus pseudoficulneus DSM 15468: Citric Acid Cycle
Organism: Fructobacillus pseudoficulneus DSM 15468
3 reactions and 3 genes.
The model file names no subsystems; reactions are grouped by the subsystem or pathway that their identifiers have in BiGG, VMH, KEGG or MetaCyc, so a group may be only a fragment of its pathway.

reaction | equation | compartment | EC | gene rule | PMID
CITL: Citrate lyase | Citrate -> Acetate + Oxaloacetate | cytosol | 4.1.3.6 | WP_059377199.1 and WP_059377202.1 and WP_059377205.1 | -
FRD | FADH2 + Fumarate -> FAD + Succinate | cytosol | 1.3.5.1 | - | -
SUCOAS: Succinyl-CoA synthetase (ADP-forming) | ATP + CoA + Succinate <-> ADP + Phosphate + Succinyl-CoA | cytosol | 6.2.1.5 | - | -